AAA027M14_SEED_model (joshamilton/Hamilton_acI_2017): Ubiquinone and other terpenoid-quinone biosynthesis
Organism: an organism or community that the file does not name
6 reactions and 6 genes.
The model file names no subsystems; reactions are grouped by the subsystem or pathway that their identifiers have in BiGG, VMH, KEGG or MetaCyc, so a group may be only a fragment of its pathway.

1. Chorismate hydroxymutase (rxn01258_c0), EC 5.4.99.6
   Chorismate <-> Isochorismate  (cytosol_0)
   Genes: AAA027M14_CDS_952 or AAA027M14_CDS_952

2. 2-succinyl-5-enolpyruvyl-6-hydroxy-3-cyclohexene-1-carboxylate (rxn11702_c0), EC 2.2.1.9
   Isochorismate + H+ + 2-Oxoglutarate -> 2-Succinyl-5-enolpyruvyl-6-hydroxy-3-cyclohexene-1-carboxylate + CO2  (cytosol_0)
   Genes: AAA027M14_CDS_951

3. L-Tyrosine:2-oxoglutarate aminotransferase (rxn00527_c0), EC 2.6.1.5
   2-Oxoglutarate + L-Tyrosine <-> p-hydroxyphenylpyruvate + L-Glutamate  (cytosol_0)
   Genes: AAA027M14_CDS_1289 and unknown gene

4. O-succinylbenzoate-CoA synthase (rxn02832_c0), EC 4.2.1.-
   SHCHC -> Succinylbenzoate + H2O  (cytosol_0)
   Genes: AAA027M14_CDS_950

5. O-Succinylbenzoate:CoA ligase (AMP-forming) (rxn02831_c0), EC 6.2.1.26
   Succinylbenzoate + H+ + ATP + CoA -> AMP + Succinylbenzoyl-CoA + PPi  (cytosol_0)
   Genes: AAA027M14_CDS_948

6. rxn05024 (rxn05024_c0), EC 4.1.3.36
   H+ + Succinylbenzoyl-CoA -> H2O + 1,4-Dihydroxy-2-naphthoyl-CoA  (cytosol_0)
   Genes: AAA027M14_CDS_949